AGORA2 Escherichia coli KTE27: Pyruvate metabolism
Organism: Escherichia coli KTE27
34 reactions and 83 genes.

1. S-(2-Hydroxyacyl)glutathione hydrolase (2HAGH)
   H2O + S-(2-Hydroxyacyl)glutathione ⇌ 2-Hydroxy carboxylate + Reduced glutathione  (cytosol)
   Genes: WP_001305312.1

2. Lactoylglutathione Lyase (LGTHL), EC 4.4.1.5
   Reduced glutathione + methylglyoxal → (R)-S-lactoylglutathionate(1-)  (cytosol)
   Genes: WEM_RS12380 or WP_001237802.1
   Rhea 19072; KEGG R02530; MetaNetX MNXR100355

3. Hydroxyacylglutathione Hydrolase (GLYOX), EC 3.1.2.6
   H2O + (R)-S-lactoylglutathionate(1-) → Reduced glutathione + H+ + D-lactate  (cytosol)
   Genes: (WP_001052741.1 or WEM_RS22670) or WP_001305312.1
   Rhea 25248; KEGG R01736; MetaNetX MNXR100353

4. D-Lactate dehydrogenase irreversible (D_LACD), EC 1.1.2.4, 1.1.2.5
   2 Ferricytochrome c + D-lactate → 2 Ferrocytochrome C + 2 H+ + Pyruvate  (cytosol)
   Genes: WP_000097372.1 or WEM_RS09760 or WEM_RS13340
   MetaNetX MNXR68632

5. 2-aceto-2-hydroxybutanoate synthase (ACHBS), EC 2.2.1.6
   2-Oxobutanoate + H+ + Pyruvate → (S)-2-Aceto-2-hydroxybutanoate + CO2  (cytosol)
   Genes: WP_000751617.1 or WP_001387298.1 or WP_000168473.1
   MetaNetX MNXR76182

6. D-Lactate Dehydrogenase (LDH_D), EC 1.1.1.28
   D-lactate + NAD+ ⇌ H+ + NADH + Pyruvate  (cytosol)
   Genes: (WEM_RS13340 or WP_000097372.1 or WEM_RS09760) or (WP_000097372.1 or WEM_RS09760 or WEM_RS13340)
   Rhea 16372; KEGG R00704; MetaNetX MNXR101037

7. pyruvate formate lyase (PFL), EC 2.3.1.54
   CoA + Pyruvate → Acetyl-CoA + Formate  (cytosol)
   Genes: (WEM_RS16305 or WEM_RS19675 or WEM_RS00150 or WEM_RS04340) or (WEM_RS16310 or WEM_RS00145 or WEM_RS19275 or WEM_RS19670)
   MetaNetX MNXR4175

8. acetaldehyde dehydrogenase (acetylating) (ACALD), EC 1.2.1.10
   Acetaldehyde + CoA + NAD+ ⇌ Acetyl-CoA + H+ + NADH  (cytosol)
   Genes: WEM_RS14160
   MetaNetX MNXR353

9. Acetyl-CoA:carbon-dioxide ligase (ADP-forming) (ACCOACL), EC 6.4.1.2
   Acetyl-CoA + Carboxybiotin-carboxyl-carrier protein → Holocarboxylase (biotin covalent bound to Lys residue of apoC) + Malonyl-CoA  (cytosol)
   Genes: WEM_RS08870 and WEM_RS22785
   MetaNetX MNXR48676

10. Pyruvate-flavodoxin oxidoreductase (EC 1.2.7.-) (POR4), EC 1.2.7.1
   Acetyl-CoA + CO2 + Reduced ferredoxin ⇌ CoA + Oxidized ferredoxin + H+ + Pyruvate  (cytosol)
   Genes: WEM_RS13355
   MetaNetX MNXR84837

11. pyruvate oxidase (POX), EC 1.2.2.2
   H2O + Pyruvate + Ubiquinone-8 → Acetate + CO2 + Ubiquinol-8  (cytosol)
   Genes: WEM_RS19440
   MetaNetX MNXR55841

12. acetate kinase (ACKr), EC 2.7.2.1
   Acetate + ATP ⇌ Acetyl phosphate + ADP  (cytosol)
   Genes: (WEM_RS04335 or WP_000095707.1 or WEM_RS16275 or WEM_RS08970) or (WEM_RS04335 or WP_001298325.1 or WEM_RS16275)
   MetaNetX MNXR390

13. acylphosphatase (2) (ACYP_2), EC 3.6.1.7
   Acetyl phosphate + H2O → Acetate + H+ + phosphate  (cytosol)
   Genes: WEM_RS18985
   MetaNetX MNXR461

14. Pyrophosphate:acetate phosphotransferase (PPIACPT)
   Acetate + Diphosphate → Acetyl phosphate + phosphate  (cytosol)
   Genes: WEM_RS22105 or WEM_RS21210 or WP_000037984.1 or WP_000661611.1 or WP_000240546.1 or WP_000855406.1 or WEM_RS00830
   MetaNetX MNXR8294

15. phosphotransacetylase (PTAr), EC 2.3.1.8
   Acetyl-CoA + phosphate ⇌ Acetyl phosphate + CoA  (cytosol)
   Genes: WP_000086709.1 or WEM_RS08965 or WP_000584522.1
   MetaNetX MNXR4502

16. pyruvate oxidase (PYROX), EC 1.2.3.3
   H+ + O2 + phosphate + Pyruvate → Acetyl phosphate + CO2 + Hydrogen peroxide  (cytosol)
   Genes: WP_000815373.1
   MetaNetX MNXR4372

17. Formate-hydrogen lyase (FHL), EC 1.2.1.2, 1.12.1.2
   Formate + H+ → CO2 + Hydrogen  (cytosol)
   MetaNetX MNXR68996

18. D-lactate dehydrogenase (LDH_D2), EC 1.1.2.4
   D-lactate + Ubiquinone-8 → Pyruvate + Ubiquinol-8  (cytosol)
   Genes: WP_000097372.1 or WEM_RS09760 or WEM_RS13340
   MetaNetX MNXR69308

19. L-Citramalyl-CoA hydro-lyase (3SCITMCOAHL)
   (3S)-citramalyl-CoA(5-) ⇌ H2O + itaconyl-CoA(5-)  (cytosol)
   Genes: WEM_RS01510

20. aldehyde dehydrogenase (aminoacetaldehyde, nad[c]) (AACGLYDH), EC 1.2.1.3
   Aminoacetaldehyde + H2O + NAD+ ⇌ Glycine + 2 H+ + NADH  (cytosol)
   Genes: WP_000183978.1 or WP_000997838.1 or WP_000153502.1 or WP_000115979.1
   MetaNetX MNXR27865

21. (R)-Acetoin racemase (ACTNR)
   (R)-Acetoin ⇌ (S)-Acetoin  (cytosol)
   Genes: WP_000816280.1 or WEM_RS03095

22. (S)-alpha-hydroxyglutarate dehydrogenase (AHGDH)
   NAD+ + (S)-2-Hydroxyglutarate ⇌ 2-Oxoglutarate + H+ + NADH  (cytosol)
   Genes: WP_001332164.1 or WP_001331592.1

23. 2-Oxogluterate synthase (AKGS), EC 1.2.4.2, 1.8.1.4, 2.3.1.61
   CO2 + NADH + Succinyl-CoA → 2-Oxoglutarate + CoA + NAD+  (cytosol)
   Genes: (WEM_RS20135 or WEM_RS16930) or WEM_RS16920 or (WEM_RS20130 or WEM_RS16925)
   MetaNetX MNXR595

24. alcohol dehydrogenase (glycerol) (ALCD19), EC 1.1.1.1
   D-Glyceraldehyde + H+ + NADH ⇌ Glycerol + NAD+  (cytosol)
   Genes: WEM_RS15470 or WEM_RS26900 or WP_000645197.1 or WEM_RS00540 or WEM_RS22070 or WEM_RS20315 or WP_000135342.1 or WP_000737376.1 or WP_001058819.1 or WEM_RS14160 or WEM_RS13010 or WEM_RS02015 or WP_000234743.1
   MetaNetX MNXR68334

25. Dihydroxyacetone phosphotransferase (DHAPT), EC 2.7.1.121
   glycerone + Phosphoenolpyruvate → Dihydroxyacetone phosphate + Pyruvate  (cytosol)
   Genes: WEM_RS14360 or WEM_RS14360 or WEM_RS14360 or WEM_RS14355 or WEM_RS14360 or WEM_RS14350
   MetaNetX MNXR1539

26. Methylglyoxal Synthase (MGSA), EC 4.2.3.3
   Dihydroxyacetone phosphate → methylglyoxal + phosphate  (cytosol)
   Genes: WEM_RS19010 or WP_001295939.1
   Rhea 17940; KEGG R01016; MetaNetX MNXR101551

27. Lactaldehyde Dehydrogenase (LCADi), EC 1.2.1.22
   H2O + (S)-lactaldehyde + NAD+ → 2 H+ + L-lactate + NADH  (cytosol)
   Genes: WEM_RS02025 or WEM_RS16245 or WEM_RS13275
   Rhea 14280; KEGG R01446; MetaNetX MNXR101018

28. S lactate acetaldehyde lyase formate forming (LACL)
   L-lactate → Acetaldehyde + Formate  (cytosol)
   Genes: WEM_RS23805

29. L-Lactate dehydrogenase, irreversible (L_LACD)
   2 Ferricytochrome c + L-lactate → 2 Ferrocytochrome C + 2 H+ + Pyruvate  (cytosol)
   Genes: WEM_RS01945

30. L-Lactate dehydrogenase (ubiquinone) (L_LACD2), EC 1.1.2.3
   L-lactate + Ubiquinone-8 → Pyruvate + Ubiquinol-8  (cytosol)
   Genes: WEM_RS01945
   MetaNetX MNXR55668

31. L-Lactate dehydrogenase (menaquinone) (L_LACD3), EC 1.1.2.3
   L-lactate + Menaquinone 8 → Menaquinol 8 + Pyruvate  (cytosol)
   Genes: WEM_RS01945
   MetaNetX MNXR69304

32. Lactaldehyde reductase (glycolaldehyde) (LCAR2)
   glycolaldehyde + H+ + NADH ⇌ 1,2-Ethanediol + NAD+  (cytosol)
   Genes: WP_001363011.1 or WEM_RS06470
   MetaNetX MNXR14888

33. Malic Enzyme (NADP) (ME2), EC 1.1.1.40
   L-malate + NADP+ → CO2 + NADPH + Pyruvate  (cytosol)
   Genes: WP_000342651.1 or WEM_RS08220
   Rhea 18256; KEGG R00216; MetaNetX MNXR101443

34. phosphoenolpyruvate carboxylase (PPC), EC 4.1.1.31
   CO2 + H2O + Phosphoenolpyruvate → H+ + Oxaloacetate + phosphate  (cytosol)
   Genes: WP_001005584.1 or WEM_RS00125